Propanoate metabolism - Shinella sp. XGS7
KEGG pathway shin00640
Organism: Shinella sp. XGS7 (Prokaryotes > Bacteria > Alphaproteobacteria > Shinella)
Derived from the reference map by orthology, which does not show that the pathway is active here.
Only part of this genome's gene assignments is listed here.
Class: Metabolism > Carbohydrate metabolism

Methylcitrate cycle (module M00982, complete in this genome):
Step 1: Oxaloacetate + Propanoyl-CoA <=> 2-Methylcitrate. 2-Methylcitrate + CoA <=> Propanoyl-CoA + Oxaloacetate + H2O (R00931, EC 2.3.3.5). Catalysed by 2-methylcitrate synthase: prpC (LHJ69_08595).
Step 2: 2-Methylcitrate => 2-Methyl-trans-aconitate. 2-Methylcitrate <=> 2-Methyl-trans-aconitate + H2O (R11263, EC 4.2.1.117). Catalysed by 2-methylcitrate dehydratase (2-methyl-trans-aconitate forming): acnD (LHJ69_08590).
Step 3: 2-Methyl-trans-aconitate <=> (Z)-But-2-ene-1,2,3-tricarboxylate (R11264, EC 5.3.3.-). Catalysed by 2-methylaconitate isomerase: prpF (LHJ69_08585).
Step 4: (Z)-But-2-ene-1,2,3-tricarboxylate <=> (2S,3R)-3-Hydroxybutane-1,2,3-tricarboxylate. (2S,3R)-3-Hydroxybutane-1,2,3-tricarboxylate <=> (Z)-But-2-ene-1,2,3-tricarboxylate + H2O (R04425, EC 4.2.1.99). Catalysed by aconitate hydratase 2 / 2-methylisocitrate dehydratase: acnB (LHJ69_15410); aconitate hydratase A / 2-methylisocitrate dehydratase: acnA (LHJ69_13780).
Step 5: (2S,3R)-3-Hydroxybutane-1,2,3-tricarboxylate <=> Succinate. (2S,3R)-3-Hydroxybutane-1,2,3-tricarboxylate <=> Pyruvate + Succinate (R00409, EC 4.1.3.30). Catalysed by isocitrate/methylisocitrate lyase: aceA (LHJ69_16215).
Step 6: Succinate => Fumarate. Quinone + Succinate <=> Hydroquinone + Fumarate (R02164, EC 1.3.5.1). Catalysed by succinate dehydrogenase flavoprotein subunit: sdhA (LHJ69_15455); succinate dehydrogenase cytochrome b subunit: sdhC (LHJ69_15445); succinate dehydrogenase membrane anchor subunit: sdhD (LHJ69_15450).
Step 7: Fumarate => (S)-Malate. Reaction R01082.
Step 8: (S)-Malate => Oxaloacetate. Reaction R00342 or R00361.

Further reactions:
* (R)-Methylmalonyl-CoA <=> Succinyl-CoA (R00833, EC 5.4.99.2). Catalysed by methylmalonyl-CoA mutase: scpA (LHJ69_15690).
* Enzyme N6-(dihydrolipoyl)lysine => Enzyme N6-(lipoyl)lysine. Enzyme N6-(dihydrolipoyl)lysine + NAD+ <=> Enzyme N6-(lipoyl)lysine + NADH + H+ (R07618, EC 1.8.1.4). Catalysed by dihydrolipoyl dehydrogenase: lpdA (LHJ69_10860), lpdA (LHJ69_20625).
* 3-Oxopropanoate <=> beta-Alanine. L-Alanine + 3-Oxopropanoate <=> Pyruvate + beta-Alanine (R00907, EC 2.6.1.18). Catalysed by beta-alanine--pyruvate transaminase: LHJ69_17660.
* beta-Alanine <=> 3-Oxopropanoate. beta-Alanine + 2-Oxoglutarate <=> 3-Oxopropanoate + L-Glutamate (R00908, EC 2.6.1.19). Catalysed by 4-aminobutyrate aminotransferase / (S)-3-amino-2-methylpropionate transaminase / 5-aminovalerate transaminase: LHJ69_00645.
* Acetyl-CoA => Malonyl-CoA. ATP + Acetyl-CoA + HCO3- <=> ADP + Orthophosphate + Malonyl-CoA (R00742, EC 6.4.1.2). Catalysed by acetyl-CoA carboxylase carboxyl transferase subunit beta: accD (LHJ69_15785); acetyl-CoA carboxylase biotin carboxyl carrier protein: accB (LHJ69_09705).
* Succinate <=> Succinyl-CoA. ATP + Succinate + CoA <=> ADP + Orthophosphate + Succinyl-CoA (R00405, EC 6.2.1.5). Catalysed by succinyl-CoA synthetase alpha subunit: sucD (LHJ69_02820); succinyl-CoA synthetase beta subunit: sucC (LHJ69_02825).
* Glycerone phosphate => Methylglyoxal. Glycerone phosphate <=> Methylglyoxal + Orthophosphate (R01016, EC 4.2.3.3). Catalysed by methylglyoxal synthase: LHJ69_07095.

Modules complete in this genome:
* Methylcitrate cycle (M00982)
